# Benzoate degradation - Altererythrobacter sp. N1
KEGG pathway altn00362
Organism: Altererythrobacter sp. N1 (Prokaryotes > Bacteria > Alphaproteobacteria > Altererythrobacter)
Projected from a reference pathway through KEGG orthologs, so not all of it need apply to this organism.
Only part of this genome's gene assignments is listed here.
Class: Metabolism > Xenobiotics biodegradation and metabolism

Reactions:
Cyclohexane-1-carboxylate => trans-4-Hydroxycyclohexanecarboxylate. Cyclohexane-1-carboxylate + 2 Reduced ferredoxin + Oxygen + 2 H+ <=> trans-4-Hydroxycyclohexanecarboxylate + 2 Oxidized ferredoxin + H2O (R13327, EC 1.14.15.40). Catalysed by ferredoxin, 2Fe-2S: LBX01_06850.
4-Hydroxy-2-oxopentanoate => Acetaldehyde + Pyruvate. Acetaldehyde + Pyruvate <=> 4-Hydroxy-2-oxopentanoate (R00750, EC 4.1.3.39). Catalysed by 4-hydroxy-2-oxovalerate/4-hydroxy-2-oxohexanoate aldolase: dmpG (LBX01_06750).
Acetaldehyde <=> Acetyl-CoA. Acetaldehyde + CoA + NAD+ <=> Acetyl-CoA + NADH + H+ (R00228, EC 1.2.1.10). Catalysed by acetaldehyde/propanal dehydrogenase: LBX01_06755.
3-Oxoadipyl-CoA => Succinyl-CoA + Acetyl-CoA. Succinyl-CoA + Acetyl-CoA <=> CoA + 3-Oxoadipyl-CoA (R00829, EC 2.3.1.16). Catalysed by acetyl-CoA acyltransferase: LBX01_16245.
3,4-Dihydroxybenzoate => 4-Carboxy-2-hydroxymuconate semialdehyde. 3,4-Dihydroxybenzoate + Oxygen <=> 4-Carboxy-2-hydroxymuconate semialdehyde (R01632, EC 1.13.11.8). Catalysed by protocatechuate 4,5-dioxygenase, beta chain: LBX01_06735.
3-Hydroxypimeloyl-CoA => 3-Oxopimeloyl-CoA. 3-Hydroxypimeloyl-CoA + NAD+ <=> 3-Oxopimeloyl-CoA + NADH + H+ (R05305, EC 1.1.1.35). Catalysed by 3-hydroxyacyl-CoA dehydrogenase: LBX01_07410.
3-Oxopimeloyl-CoA => Glutaryl-CoA. 3-Oxopimeloyl-CoA + CoA <=> Glutaryl-CoA + Acetyl-CoA (R05586, EC 2.3.1.16). Catalysed by acetyl-CoA acyltransferase: LBX01_16245.
Crotonoyl-CoA => (S)-3-Hydroxybutanoyl-CoA. (S)-3-Hydroxybutanoyl-CoA <=> Crotonoyl-CoA + H2O (R03026, EC 4.2.1.17). Catalysed by enoyl-CoA hydratase: LBX01_10430.
Acetoacetyl-CoA => Acetyl-CoA. 2 Acetyl-CoA <=> CoA + Acetoacetyl-CoA (R00238, EC 2.3.1.16, 2.3.1.9). Catalysed by acetyl-CoA C-acetyltransferase: LBX01_06415; acetyl-CoA acyltransferase: LBX01_16245.
